One subsystem of GCA_900106755.1 (dienerlab/2026_strain_course), a genome-scale metabolic model of an organism or community that the file does not name: 4 reactions and 2 genes.

1. 10-Formyltetrahydrofolate amidohydrolase, EC 3.5.1.10
   H2O + 10-Formyltetrahydrofolate => H+ + Formate + Tetrahydrofolate  (cytosol)
   Genes: FNNN01000013_1_118

2. formaldehyde thf binding
   Formaldehyde + Tetrahydrofolate => H2O + 5-10-Methylenetetrahydrofolate  (cytosol)

3. 5,10-methylenetetrahydrofolate:NADP+ oxidoreductase, EC 1.5.1.5
   NADP + 5-10-Methylenetetrahydrofolate <=> NADPH + 5-10-Methenyltetrahydrofolate  (cytosol)
   Genes: FNNN01000015_1_2

4. 5,10-Methenyltetrahydrofolate 5-hydrolase(decyclizing), EC 3.5.4.9
   H2O + 5-10-Methenyltetrahydrofolate <=> H+ + 10-Formyltetrahydrofolate  (cytosol)
   Genes: FNNN01000015_1_2

Genes: FNNN01000013_1_118, FNNN01000015_1_2

Subsystem: formaldehyde oxidation VII (THF pathway)